W294_S159.asm1 (Gibbons-Lab/2023_cdiff_venturelli): Transport, extracellular
Organism: an organism or community that the file does not name
33 reactions and 61 genes.
The model file names no subsystems; reactions are grouped by the subsystem or pathway that their identifiers have in BiGG, VMH, KEGG or MetaCyc, so a group may be only a fragment of its pathway.

1. 2 Methylbutanal transport  extracellular
   2 methylbutyraldehyde [cytosol] <-> 2 methylbutyraldehyde [extracellular space]
   MetaNetX MNXR94809

2. Acetaldehyde reversible transport
   Acetaldehyde [extracellular space] <-> Acetaldehyde [cytosol]
   Genes: none (spontaneous)
   MetaNetX MNXR95212

3. Transport of N-Acetyl-L-Glutamate, Diffusion
   N-Acetyl-L-glutamate [cytosol] <-> N-Acetyl-L-glutamate [extracellular space]

4. N-acetylneuraminate proton symport
   N-Acetylneuraminate [extracellular space] + H+ [extracellular space] -> N-Acetylneuraminate [cytosol] + H+ [cytosol]
   Genes: W294_S159_k141_139_5
   Rhea 28987, 28988; MetaNetX MNXR95291

5. Alanine-Sodium symporter
   L-Alanine [extracellular space] + Sodium [extracellular space] -> L-Alanine [cytosol] + Sodium [cytosol]
   Genes: W294_S159_k141_114_14 or W294_S159_k141_139_134 or W294_S159_k141_67_32
   Rhea 29283, 29284; MetaNetX MNXR95692

6. L arabinoase extracellular transport
   L-Arabinose [extracellular space] <-> L-Arabinose [cytosol]
   MetaNetX MNXR95913

7. L arganine reversible transport via proton symport
   L-Arginine [extracellular space] + H+ [extracellular space] -> L-Arginine [cytosol] + H+ [cytosol]
   Genes: W294_S159_k141_90_105
   MetaNetX MNXR95953

8. Biotin uptake
   Biotin [extracellular space] + H+ [extracellular space] -> Biotin [cytosol] + H+ [cytosol]
   MetaNetX MNXR96334

9. Benzoate transport (diffusion)
   Benzoate [extracellular space] <-> Benzoate [cytosol]
   Genes: none (spontaneous)
   Rhea 32811, 32812; MetaNetX MNXR96370

10. Deoxycytidine transport in via proton symport
   Deoxycytidine [extracellular space] + H+ [extracellular space] -> Deoxycytidine [cytosol] + H+ [cytosol]
   Rhea 29975, 29976; MetaNetX MNXR97209

11. Ethanolamine transport via diffusion  extracellular
   Ethanolamine [extracellular space] <-> Ethanolamine [cytosol]
   Genes: W294_S159_k141_184_74 or W294_S159_k141_203_116
   Rhea 32747, 32748; MetaNetX MNXR97974

12. Iron  II  transport
   Fe2+ [extracellular space] -> Fe2+ [cytosol]
   Genes: W294_S159_k141_10_20 or W294_S159_k141_10_21 or W294_S159_k141_143_21 or W294_S159_k141_143_22 or W294_S159_k141_143_23 or W294_S159_k141_147_107 or W294_S159_k141_171_139 or W294_S159_k141_178_86 or W294_S159_k141_178_87 or W294_S159_k141_178_90 or W294_S159_k141_203_270 or W294_S159_k141_66_11 or W294_S159_k141_90_309
   Rhea 28486, 28487; MetaNetX MNXR99505

13. Transport of N-Formimidoyl-L-Glutamate
   N-Formimidoyl-L-glutamate [cytosol] <-> N-Formimidoyl-L-glutamate [extracellular space]

14. Formate transport via diffusion
   Formate [cytosol] -> Formate [extracellular space]
   Genes: W294_S159_k141_119_25
   Rhea 29679, 29680; MetaNetX MNXR99620

15. Fructose transport via PEP:Pyr PTS (f6p generating)
   D-Fructose [extracellular space] + Phosphoenolpyruvate [cytosol] -> D-Fructose 6-phosphate [cytosol] + Pyruvate [cytosol]
   Genes: W294_S159_k141_90_63 or (W294_S159_k141_182_65 and W294_S159_k141_182_66) or (W294_S159_k141_114_21 and W294_S159_k141_95_94 and W294_S159_k141_95_95) or (W294_S159_k141_95_10 and W294_S159_k141_95_11 and W294_S159_k141_95_12) or (W294_S159_k141_178_81 and W294_S159_k141_178_82 and W294_S159_k141_178_83 and W294_S159_k141_178_84) or (W294_S159_k141_206_201 and W294_S159_k141_206_202 and W294_S159_k141_206_203 and W294_S159_k141_206_205) or (W294_S159_k141_58_95 and W294_S159_k141_58_96 and W294_S159_k141_58_97 and W294_S159_k141_58_98) or (W294_S159_k141_95_96 and W294_S159_k141_95_97 and W294_S159_k141_95_98 and W294_S159_k141_95_99)
   MetaNetX MNXR99662

16. Guanine transport
   Guanine [extracellular space] <-> Guanine [cytosol]
   Genes: W294_S159_k141_95_83
   MetaNetX MNXR100465

17. H2O transport via diffusion
   H2O [extracellular space] <-> H2O [cytosol]
   Genes: none (spontaneous)
   Rhea 29667, 29668; MetaNetX MNXR98641

18. HMR 9638
   4-Aminobutanal [cytosol] <-> 4-Aminobutanal [extracellular space]

19. Potassium reversible transport  via proton symport
   H+ [extracellular space] + Potassium [extracellular space] -> H+ [cytosol] + Potassium [cytosol]
   Genes: W294_S159_k141_203_67
   Rhea 28490, 28491; MetaNetX MNXR100951

20. Maltose transport in via proton symport
   H+ [extracellular space] + Maltose [extracellular space] -> H+ [cytosol] + Maltose [cytosol]
   Genes: W294_S159_k141_139_5
   MetaNetX MNXR101365

21. D mannose transport in via proton symport
   H+ [extracellular space] + D-Mannose [extracellular space] -> H+ [cytosol] + D-Mannose [cytosol]
   Genes: W294_S159_k141_139_5
   MetaNetX MNXR101403

22. Nicotinic acid transport
   Nicotinate [extracellular space] <-> Nicotinate [cytosol]
   Genes: W294_S159_k141_114_32
   MetaNetX MNXR101808

23. Sodium proton antiporter  HNA is 11
   H+ [extracellular space] + Sodium [cytosol] -> H+ [cytosol] + Sodium [extracellular space]
   Genes: W294_S159_k141_10_161 or W294_S159_k141_171_163 or W294_S159_k141_174_54 or W294_S159_k141_200_52 or W294_S159_k141_58_137
   Rhea 29419, 29420; MetaNetX MNXR101803

24. NO transport (diffusion)
   Nitric oxide [extracellular space] <-> Nitric oxide [cytosol]
   MetaNetX MNXR101998

25. Octadecenoate  n C181  transport in via uniport
   Octadecenoate (n-C18:1) [extracellular space] <-> Octadecenoate (n-C18:1) [cytosol]
   Rhea 33655, 33656; MetaNetX MNXR99110

26. Heme transport
   Protoheme [extracellular space] <-> Protoheme [cytosol]
   MetaNetX MNXR102625

27. Putrescine/ornithine antiporter
   Ornithine [cytosol] + Putrescine [extracellular space] <-> Ornithine [extracellular space] + Putrescine [cytosol]
   Genes: W294_S159_k141_139_87
   Rhea 28827, 28828; MetaNetX MNXR103336

28. Spermidine transport in via proton antiport
   H+ [extracellular space] + Spermidine [cytosol] -> H+ [cytosol] + Spermidine [extracellular space]
   Rhea 28735, 28736; MetaNetX MNXR104497

29. Succinate transport via proton symport
   H+ [extracellular space] + Succinate [extracellular space] -> H+ [cytosol] + Succinate [cytosol]
   Genes: W294_S159_k141_171_86
   MetaNetX MNXR104622

30. Sucrose transport in via proton symport
   H+ [extracellular space] + Sucrose [extracellular space] -> H+ [cytosol] + Sucrose [cytosol]
   Genes: W294_S159_k141_139_5
   MetaNetX MNXR104640

31. Thymine reversible transport via facilated diffusion
   Thymine [extracellular space] <-> Thymine [cytosol]
   Genes: W294_S159_k141_95_83
   MetaNetX MNXR104853

32. Uracil transport via facilated diffusion
   Uracil [extracellular space] <-> Uracil [cytosol]
   Genes: W294_S159_k141_95_83
   Rhea 27318, 27319; MetaNetX MNXR105147

33. D xylose reversible transport
   D-Xylose [extracellular space] <-> D-Xylose [cytosol]
   Genes: W294_S159_k141_98_26 or (W294_S159_k141_90_133 and W294_S159_k141_90_134 and W294_S159_k141_90_135 and W294_S159_k141_90_136)
   MetaNetX MNXR105270